KT2440-Final (SBRG/Pseudomonas_putida_GEMs): Anaplerotic Reactions
Organism: Pseudomonas putida KT2440
7 reactions and 8 genes.
The model file names no subsystems; reactions are grouped by the subsystem or pathway that their identifiers have in BiGG, VMH, KEGG or MetaCyc, so a group may be only a fragment of its pathway.

reaction | equation | compartment | EC | gene rule | PMID
ICL: Isocitrate lyase | Isocitrate → Glyoxylate + Succinate | cytosol | 4.1.3.1 | aceA [PP_4116] | -
MALS: malate synthase | Acetyl-CoA + Glyoxylate + H2O → CoA + H+ + L-Malate | cytosol | 4.1.3.2 | glcB [PP_0356] | -
ME2: malic enzyme NADP | L-Malate + NADP+ → CO2 + NADPH + Pyruvate | cytosol | 1.1.1.40 | maeB [PP_5085] | -
PPA: inorganic diphosphatase | H2O + Diphosphate → H+ + 2 Phosphate | cytosol | 3.6.1.1 | ppa [PP_0538] or surE [PP_1620] or ppx [PP_5216] | -
PPA2: inorganic triphosphatase | H2O + Inorganic triphosphate → H+ + Phosphate + Diphosphate | cytosol | 3.6.1.1 | ppx [PP_5216] | -
PPC: phosphoenolpyruvate carboxylase | CO2 + H2O + Phosphoenolpyruvate → H+ + Oxaloacetate + Phosphate | cytosol | 4.1.1.31 | ppc [PP_1505] | -
PPCK: phosphoenolpyruvate carboxykinase | ATP + Oxaloacetate → ADP + CO2 + Phosphoenolpyruvate | cytosol | 4.1.1.49 | PP_0253 | -